A KEGG organism pathway
Organism: Mucilaginibacter sp. PAMC 26640 (Prokaryotes > Bacteria > Bacteroidota > Mucilaginibacter)
Projected from a reference pathway through KEGG orthologs, so not all of it need apply to this organism.

## Reaction sequence 1
1) D-Ribulose 5-phosphate <=> D-Arabinose 5-phosphate. D-Arabinose 5-phosphate <=> D-Ribulose 5-phosphate (R01530, EC 5.3.1.13). Catalysed by arabinose-5-phosphate isomerase: A0256_10135.
2) D-Arabinose 5-phosphate => 3-Deoxy-D-manno-octulosonate 8-phosphate. 3-Deoxy-D-manno-octulosonate 8-phosphate + Orthophosphate <=> Phosphoenolpyruvate + D-Arabinose 5-phosphate + H2O (R03254, EC 2.5.1.55). Catalysed by 2-dehydro-3-deoxyphosphooctonate aldolase (KDO 8-P synthase): A0256_10145.
3) 3-Deoxy-D-manno-octulosonate 8-phosphate => 3-Deoxy-D-manno-octulosonate. 3-Deoxy-D-manno-octulosonate 8-phosphate + H2O <=> 3-Deoxy-D-manno-octulosonate + Orthophosphate (R03350, EC 3.1.3.45). Catalysed by 3-deoxy-D-manno-octulosonate 8-phosphate phosphatase (KDO 8-P phosphatase): A0256_12270.
4) 3-Deoxy-D-manno-octulosonate => CMP-3-deoxy-D-manno-octulosonate. CTP + 3-Deoxy-D-manno-octulosonate <=> Diphosphate + CMP-3-deoxy-D-manno-octulosonate (R03351, EC 2.7.7.38). Catalysed by 3-deoxy-manno-octulosonate cytidylyltransferase (CMP-KDO synthetase): A0256_10140.

## Reaction sequence 2
1) D-Glucose 1-phosphate => dTDP-glucose. dTTP + D-Glucose 1-phosphate <=> Diphosphate + dTDP-glucose (R02328, EC 2.7.7.24). Catalysed by glucose-1-phosphate thymidylyltransferase: A0256_10090.
2) dTDP-glucose => dTDP-4-oxo-6-deoxy-D-glucose. dTDP-glucose <=> dTDP-4-oxo-6-deoxy-D-glucose + H2O (R06513, EC 4.2.1.46). Catalysed by dTDP-glucose 4,6-dehydratase: A0256_02330, A0256_02340.
3) dTDP-4-oxo-6-deoxy-D-glucose <=> dTDP-4-dehydro-beta-L-rhamnose (R06514, EC 5.1.3.13). Catalysed by dTDP-4-dehydrorhamnose 3,5-epimerase: A0256_01835.
4) dTDP-4-dehydro-beta-L-rhamnose => dTDP-L-rhamnose. dTDP-L-rhamnose + NADP+ <=> dTDP-4-dehydro-beta-L-rhamnose + NADPH + H+ (R02777, EC 1.1.1.133). Catalysed by dTDP-4-dehydrorhamnose reductase: A0256_10085.

## Reaction sequence 3
1) GDP-mannose => GDP-4-dehydro-6-deoxy-D-mannose. GDP-mannose <=> GDP-4-dehydro-6-deoxy-D-mannose + H2O (R00888, EC 4.2.1.47). Catalysed by GDPmannose 4,6-dehydratase: A0256_03075, A0256_22730.
2) GDP-4-dehydro-6-deoxy-D-mannose => GDP-L-fucose. GDP-L-fucose + NADP+ <=> GDP-4-dehydro-6-deoxy-D-mannose + NADPH + H+ (R05692, EC 1.1.1.271). Catalysed by GDP-L-fucose synthase: A0256_22735.

## Reaction sequence 4 (genes listed for only part of it)
1) D-Glucose 1-phosphate <=> CDP-glucose. CTP + D-Glucose 1-phosphate <=> Diphosphate + CDP-glucose (R00956, EC 2.7.7.33). Catalysed by glucose-1-phosphate cytidylyltransferase: A0256_16610.
2) CDP-glucose => CDP-4-dehydro-6-deoxy-D-glucose. CDP-glucose <=> CDP-4-dehydro-6-deoxy-D-glucose + H2O (R02426, EC 4.2.1.45). Catalysed by CDP-glucose 4,6-dehydratase: A0256_16615.
3) CDP-4-dehydro-6-deoxy-D-glucose => CDP-4-dehydro-3,6-dideoxy-D-glucose. CDP-4-dehydro-3,6-dideoxy-D-glucose + NAD+ + H2O <=> CDP-4-dehydro-6-deoxy-D-glucose + NADH + H+ (R03391, EC 1.17.1.1). Catalysed by CDP-4-dehydro-6-deoxyglucose reductase, E1: A0256_16630. Alternatively: CDP-4-dehydro-3,6-dideoxy-D-glucose + NADP+ + H2O <=> CDP-4-dehydro-6-deoxy-D-glucose + NADPH + H+ (R03392, EC 1.17.1.1). Catalysed by CDP-4-dehydro-6-deoxyglucose reductase, E1: A0256_16630.
4) CDP-4-dehydro-3,6-dideoxy-D-glucose => CDP-3,6-dideoxy-D-glucose. Reaction R04265. No gene is listed for this step.
5) CDP-3,6-dideoxy-D-glucose <=> CDP-3,6-dideoxy-D-mannose (R04266, EC 5.1.3.10). Catalysed by CDP-paratose 2-epimerase: A0256_22850.

## Reaction sequence 5 (genes listed for only part of it)
1) Sedoheptulose 7-phosphate <=> D-glycero-beta-D-manno-Heptose 7-phosphate (R05645, EC 5.3.1.28). Catalysed by D-sedoheptulose 7-phosphate isomerase: A0256_19825.
2) D-glycero-beta-D-manno-Heptose 7-phosphate => D-glycero-beta-D-manno-Heptose 1,7-bisphosphate. ATP + D-glycero-beta-D-manno-Heptose 7-phosphate <=> ADP + D-glycero-beta-D-manno-Heptose 1,7-bisphosphate (R05646, EC 2.7.1.167). Catalysed by D-glycero-beta-D-manno-heptose-7-phosphate kinase: A0256_16680, A0256_19830.
3) D-glycero-beta-D-manno-Heptose 1,7-bisphosphate => D-glycero-beta-D-manno-Heptose 1-phosphate. D-glycero-beta-D-manno-Heptose 1,7-bisphosphate + H2O <=> D-glycero-beta-D-manno-Heptose 1-phosphate + Orthophosphate (R05647, EC 3.1.3.82). Catalysed by D-glycero-D-manno-heptose 1,7-bisphosphate phosphatase: A0256_12415.
4) D-glycero-beta-D-manno-Heptose 1-phosphate => ADP-D-glycero-beta-D-manno-heptose. ATP + D-glycero-beta-D-manno-Heptose 1-phosphate <=> Diphosphate + ADP-D-glycero-beta-D-manno-heptose (R05644, EC 2.7.7.70). Catalysed by D-glycero-beta-D-manno-heptose 1-phosphate adenylyltransferase: A0256_11950.
5) ADP-D-glycero-beta-D-manno-heptose => ADP-L-glycero-beta-D-manno-heptose. Reaction R05176. No gene is listed for this step.

## Reaction sequence 6 (genes listed for only part of it)
1) Sedoheptulose 7-phosphate <=> D-glycero-alpha-D-manno-Heptose 7-phosphate (R09769, EC 5.3.1.28). Catalysed by D-sedoheptulose 7-phosphate isomerase: A0256_19825.
2) D-glycero-alpha-D-manno-Heptose 7-phosphate => D-glycero-alpha-D-manno-Heptose 1,7-bisphosphate. Reaction R09770. No gene is listed for this step.
3) D-glycero-alpha-D-manno-Heptose 1,7-bisphosphate => D-glycero-alpha-D-manno-Heptose 1-phosphate. D-glycero-alpha-D-manno-Heptose 1,7-bisphosphate + H2O <=> D-glycero-alpha-D-manno-Heptose 1-phosphate + Orthophosphate (R09771, EC 3.1.3.83). Catalysed by D-glycero-D-manno-heptose 1,7-bisphosphate phosphatase: A0256_12415.
4) D-glycero-alpha-D-manno-Heptose 1-phosphate => GDP-D-glycero-alpha-D-manno-heptose. Reaction R09772. No gene is listed for this step.

## Reaction sequence 7 (genes listed for only part of it)
1) UDP-N-acetyl-alpha-D-glucosamine => UDP-N-acetyl-2-amino-2-deoxy-D-glucuronate. UDP-N-acetyl-alpha-D-glucosamine + 2 NAD+ + H2O <=> UDP-N-acetyl-2-amino-2-deoxy-D-glucuronate + 2 NADH + 2 H+ (R00421, EC 1.1.1.136). Catalysed by UDP-N-acetyl-D-glucosamine/UDP-N-acetyl-D-galactosamine dehydrogenase: A0256_10130.
2) UDP-N-acetyl-2-amino-2-deoxy-D-glucuronate <=> UDP-N-acetyl-D-galactosaminuronic acid. Reaction R08706. No gene is listed for this step.
3) From the substrate of step 1: UDP-N-acetyl-alpha-D-glucosamine => UDP-N-acetyl-D-galactosamine. Reaction R00418. No gene is listed for this step.
4) UDP-N-acetyl-D-galactosamine => UDP-N-acetyl-D-galactosaminuronic acid. UDP-N-acetyl-D-galactosamine + 2 NAD+ + H2O <=> UDP-N-acetyl-D-galactosaminuronic acid + 2 NADH + 2 H+ (R06894, EC 1.1.1.-). Catalysed by UDP-N-acetyl-D-glucosamine/UDP-N-acetyl-D-galactosamine dehydrogenase: A0256_10130.

## Further reactions
UDP-glucose => UDP-glucuronate. UDP-glucose + H2O + 2 NAD+ <=> UDP-glucuronate + 2 NADH + 2 H+ (R00286, EC 1.1.1.22). Catalysed by UDPglucose 6-dehydrogenase: A0256_19840, A0256_22665.
N-Acetyl-D-mannosamine 6-phosphate <=> N-Acetylneuraminate 9-phosphate. N-Acetylneuraminate 9-phosphate + Orthophosphate <=> N-Acetyl-D-mannosamine 6-phosphate + Phosphoenolpyruvate + H2O (R04435, EC 2.5.1.56). Catalysed by N-acetylneuraminate synthase: A0256_06345.
N-Acetyl-D-mannosamine => N-Acetylneuraminate. N-Acetylneuraminate + Orthophosphate <=> N-Acetyl-D-mannosamine + Phosphoenolpyruvate + H2O (R01804, EC 2.5.1.56). Catalysed by N-acetylneuraminate synthase: A0256_06345.
D-Mannose 1-phosphate <=> GDP-mannose. GTP + D-Mannose 1-phosphate <=> Diphosphate + GDP-mannose (R00885, EC 2.7.7.13). Catalysed by mannose-1-phosphate guanylyltransferase: A0256_15185.

The pathway described above: O-Antigen nucleotide sugar biosynthesis - Mucilaginibacter sp. PAMC 26640
KEGG pathway mup00541
Class: Metabolism > Glycan biosynthesis and metabolism

## Modules complete in this genome
CMP-KDO biosynthesis, ribulose-5P => CMP-KDO (M00063)
dTDP-L-Rha biosynthesis, Glc-1P => dTDP-L-Rha (M00793)
GDP-L-Fuc biosynthesis, GDP-Man => GDP-L-Fuc (M01016)
